One subsystem of nonGapfilledEcoliModel (Tjmoutinho/CANYUNs), a genome-scale metabolic model of an organism or community that the file does not name: 4 reactions and 5 genes.
The model file names no subsystems; reactions are grouped by the subsystem or pathway that their identifiers have in BiGG, VMH, KEGG or MetaCyc, so a group may be only a fragment of its pathway.

reaction | equation | compartment | EC | gene rule | PMID
Glyoxalate carboligase | 2 Glyoxylate + H+ → 2-Hydroxy-3-oxopropanoate + CO2 | cytosol | 4.1.1.47 | fig_511145_12_peg_528_b0507_VBIEscCol129921_0528_ | -
Glycerate kinase | ATP + (R)-Glycerate → 3-Phospho-D-glycerate + ADP + H+ | cytosol | 2.7.1.31 | fig_511145_12_peg_3217_b3124_VBIEscCol129921_3217_ or fig_511145_12_peg_534_b0514_VBIEscCol129921_0534_ | -
Glycolate dehydrogenase (NAD) | Glyoxylate + H+ + Nicotinamide adenine dinucleotide - reduced → Glycolate + Nicotinamide adenine dinucleotide | cytosol | 1.1.1.26, 1.1.1.29, 1.1.1.79 | fig_511145_12_peg_1071_b1033_VBIEscCol129921_1071_ or fig_511145_12_peg_3666_b3553_VBIEscCol129921_3666_ | -
Glycolate dehydrogenase (NADP) | Glyoxylate + H+ + Nicotinamide adenine dinucleotide phosphate - reduced → Glycolate + Nicotinamide adenine dinucleotide phosphate | cytosol | 1.1.1.79 | fig_511145_12_peg_1071_b1033_VBIEscCol129921_1071_ or fig_511145_12_peg_3666_b3553_VBIEscCol129921_3666_ | -

Subsystem: Glyoxylate Metabolism